# Fatty acid metabolism - Paraburkholderia atlantica CCGE1002
KEGG pathway bge01212
Organism: Paraburkholderia atlantica CCGE1002 (Prokaryotes > Bacteria > Betaproteobacteria > Paraburkholderia)
Projected from a reference pathway through KEGG orthologs, so not all of it need apply to this organism.
Class: Pathway map

## Fatty acid biosynthesis, elongation (module M00083, complete in this genome)
Step 1: Acetyl-[acyl-carrier protein] + Malonyl-[acyl-carrier protein] => Acetoacetyl-[acp]. Acetyl-[acyl-carrier protein] + Malonyl-[acyl-carrier protein] <=> Acetoacetyl-[acp] + CO2 + Acyl-carrier protein (R04355, EC 2.3.1.179, 2.3.1.41). Catalysed by 3-oxoacyl-[acyl-carrier-protein] synthase I: BC1002_2265, BC1002_2269; 3-oxoacyl-[acyl-carrier-protein] synthase II: BC1002_2139, BC1002_2266.
Step 2: Acetoacetyl-[acp] => (3R)-3-Hydroxybutanoyl-[acyl-carrier protein]. (3R)-3-Hydroxybutanoyl-[acyl-carrier protein] + NADP+ <=> Acetoacetyl-[acp] + NADPH + H+ (R04533, EC 1.1.1.100). Catalysed by 3-oxoacyl-[acyl-carrier protein] reductase: BC1002_0791, BC1002_0914, BC1002_1052, BC1002_1216, BC1002_1615, BC1002_2141, BC1002_2267, BC1002_5128, BC1002_5397, BC1002_5619, BC1002_6020, BC1002_6574.
Step 3: (3R)-3-Hydroxybutanoyl-[acyl-carrier protein] => But-2-enoyl-[acyl-carrier protein]. (3R)-3-Hydroxybutanoyl-[acyl-carrier protein] <=> But-2-enoyl-[acyl-carrier protein] + H2O (R04428, EC 4.2.1.59). Catalysed by 3-hydroxyacyl-[acyl-carrier-protein] dehydratase: BC1002_1762.
Step 4: But-2-enoyl-[acyl-carrier protein] => Butyryl-[acp]. Butyryl-[acp] + NAD+ <=> But-2-enoyl-[acyl-carrier protein] + NADH + H+ (R04429, EC 1.3.1.9). Catalysed by enoyl-[acyl-carrier protein] reductase I: BC1002_5544; enoyl-[acyl-carrier protein] reductase / trans-2-enoyl-CoA reductase (NAD+): BC1002_1544. Alternatively: Butyryl-[acp] + NADP+ <=> But-2-enoyl-[acyl-carrier protein] + NADPH + H+ (R04430, EC 1.3.1.10). Catalysed by enoyl-[acyl-carrier protein] reductase I: BC1002_5544.
Step 5: Butyryl-[acp] + Malonyl-[acyl-carrier protein] => 3-Oxohexanoyl-[acp]. Butyryl-[acp] + Malonyl-[acyl-carrier protein] <=> 3-Oxohexanoyl-[acp] + CO2 + Acyl-carrier protein (R04952, EC 2.3.1.179, 2.3.1.41). Catalysed by 3-oxoacyl-[acyl-carrier-protein] synthase I: BC1002_2265, BC1002_2269; 3-oxoacyl-[acyl-carrier-protein] synthase II: BC1002_2139, BC1002_2266.
Step 6: 3-Oxohexanoyl-[acp] => (3R)-3-Hydroxyhexanoyl-[acyl-carrier protein]. (3R)-3-Hydroxyhexanoyl-[acyl-carrier protein] + NADP+ <=> 3-Oxohexanoyl-[acp] + NADPH + H+ (R04953, EC 1.1.1.100). Catalysed by 3-oxoacyl-[acyl-carrier protein] reductase: BC1002_0791, BC1002_0914, BC1002_1052, BC1002_1216, BC1002_1615, BC1002_2141, BC1002_2267, BC1002_5128, BC1002_5397, BC1002_5619, BC1002_6020, BC1002_6574.
Step 7: (3R)-3-Hydroxyhexanoyl-[acyl-carrier protein] => trans-Hex-2-enoyl-[acp]. (3R)-3-Hydroxyhexanoyl-[acyl-carrier protein] <=> trans-Hex-2-enoyl-[acp] + H2O (R04954, EC 4.2.1.59). Catalysed by 3-hydroxyacyl-[acyl-carrier-protein] dehydratase: BC1002_1762.
Step 8: trans-Hex-2-enoyl-[acp] => Hexanoyl-[acp]. Hexanoyl-[acp] + NAD+ <=> trans-Hex-2-enoyl-[acp] + NADH + H+ (R04955, EC 1.3.1.9). Catalysed by enoyl-[acyl-carrier protein] reductase I: BC1002_5544; enoyl-[acyl-carrier protein] reductase / trans-2-enoyl-CoA reductase (NAD+): BC1002_1544. Alternatively: Hexanoyl-[acp] + NADP+ <=> trans-Hex-2-enoyl-[acp] + NADPH + H+ (R04956, EC 1.3.1.10). Catalysed by enoyl-[acyl-carrier protein] reductase I: BC1002_5544.
Step 9: Hexanoyl-[acp] + Malonyl-[acyl-carrier protein] => 3-Oxooctanoyl-[acp]. Hexanoyl-[acp] + Malonyl-[acyl-carrier protein] <=> 3-Oxooctanoyl-[acp] + CO2 + Acyl-carrier protein (R04957, EC 2.3.1.179, 2.3.1.41). Catalysed by 3-oxoacyl-[acyl-carrier-protein] synthase I: BC1002_2265, BC1002_2269; 3-oxoacyl-[acyl-carrier-protein] synthase II: BC1002_2139, BC1002_2266.
Step 10: 3-Oxooctanoyl-[acp] => (3R)-3-Hydroxyoctanoyl-[acyl-carrier protein]. (3R)-3-Hydroxyoctanoyl-[acyl-carrier protein] + NADP+ <=> 3-Oxooctanoyl-[acp] + NADPH + H+ (R04536, EC 1.1.1.100). Catalysed by 3-oxoacyl-[acyl-carrier protein] reductase: BC1002_0791, BC1002_0914, BC1002_1052, BC1002_1216, BC1002_1615, BC1002_2141, BC1002_2267, BC1002_5128, BC1002_5397, BC1002_5619, BC1002_6020, BC1002_6574.
Step 11: (3R)-3-Hydroxyoctanoyl-[acyl-carrier protein] => trans-Oct-2-enoyl-[acp]. (3R)-3-Hydroxyoctanoyl-[acyl-carrier protein] <=> trans-Oct-2-enoyl-[acp] + H2O (R04537, EC 4.2.1.59). Catalysed by 3-hydroxyacyl-[acyl-carrier-protein] dehydratase: BC1002_1762.
Step 12: trans-Oct-2-enoyl-[acp] => Octanoyl-[acp]. Octanoyl-[acp] + NAD+ <=> trans-Oct-2-enoyl-[acp] + NADH + H+ (R04958, EC 1.3.1.9). Catalysed by enoyl-[acyl-carrier protein] reductase I: BC1002_5544; enoyl-[acyl-carrier protein] reductase / trans-2-enoyl-CoA reductase (NAD+): BC1002_1544. Alternatively: Octanoyl-[acp] + NADP+ <=> trans-Oct-2-enoyl-[acp] + NADPH + H+ (R04959, EC 1.3.1.10). Catalysed by enoyl-[acyl-carrier protein] reductase I: BC1002_5544.
Step 13: Octanoyl-[acp] + Malonyl-[acyl-carrier protein] => 3-Oxodecanoyl-[acp]. Octanoyl-[acp] + Malonyl-[acyl-carrier protein] <=> 3-Oxodecanoyl-[acp] + CO2 + Acyl-carrier protein (R04960, EC 2.3.1.179, 2.3.1.41). Catalysed by 3-oxoacyl-[acyl-carrier-protein] synthase I: BC1002_2265, BC1002_2269; 3-oxoacyl-[acyl-carrier-protein] synthase II: BC1002_2139, BC1002_2266.
Step 14: 3-Oxodecanoyl-[acp] => (3R)-3-Hydroxydecanoyl-[acyl-carrier protein]. (3R)-3-Hydroxydecanoyl-[acyl-carrier protein] + NADP+ <=> 3-Oxodecanoyl-[acp] + NADPH (R04534, EC 1.1.1.100). Catalysed by 3-oxoacyl-[acyl-carrier protein] reductase: BC1002_0791, BC1002_0914, BC1002_1052, BC1002_1216, BC1002_1615, BC1002_2141, BC1002_2267, BC1002_5128, BC1002_5397, BC1002_5619, BC1002_6020, BC1002_6574.
Step 15: (3R)-3-Hydroxydecanoyl-[acyl-carrier protein] => trans-Dec-2-enoyl-[acp]. (3R)-3-Hydroxydecanoyl-[acyl-carrier protein] <=> trans-Dec-2-enoyl-[acp] + H2O (R04535, EC 4.2.1.59). Catalysed by 3-hydroxyacyl-[acyl-carrier-protein] dehydratase: BC1002_1762.
Step 16: trans-Dec-2-enoyl-[acp] => Decanoyl-[acp]. Decanoyl-[acp] + NAD+ <=> trans-Dec-2-enoyl-[acp] + NADH + H+ (R04961, EC 1.3.1.9). Catalysed by enoyl-[acyl-carrier protein] reductase I: BC1002_5544; enoyl-[acyl-carrier protein] reductase / trans-2-enoyl-CoA reductase (NAD+): BC1002_1544. Alternatively: Decanoyl-[acp] + NADP+ <=> trans-Dec-2-enoyl-[acp] + NADPH + H+ (R04962, EC 1.3.1.10). Catalysed by enoyl-[acyl-carrier protein] reductase I: BC1002_5544.
Step 17: Decanoyl-[acp] + Malonyl-[acyl-carrier protein] => 3-Oxododecanoyl-[acp]. Decanoyl-[acp] + Malonyl-[acyl-carrier protein] <=> 3-Oxododecanoyl-[acp] + CO2 + Acyl-carrier protein (R04963, EC 2.3.1.179, 2.3.1.41). Catalysed by 3-oxoacyl-[acyl-carrier-protein] synthase I: BC1002_2265, BC1002_2269; 3-oxoacyl-[acyl-carrier-protein] synthase II: BC1002_2139, BC1002_2266.
Step 18: 3-Oxododecanoyl-[acp] => (3R)-3-Hydroxydodecanoyl-[acyl-carrier protein]. (3R)-3-Hydroxydodecanoyl-[acyl-carrier protein] + NADP+ <=> 3-Oxododecanoyl-[acp] + NADPH + H+ (R04964, EC 1.1.1.100). Catalysed by 3-oxoacyl-[acyl-carrier protein] reductase: BC1002_0791, BC1002_0914, BC1002_1052, BC1002_1216, BC1002_1615, BC1002_2141, BC1002_2267, BC1002_5128, BC1002_5397, BC1002_5619, BC1002_6020, BC1002_6574.
Step 19: (3R)-3-Hydroxydodecanoyl-[acyl-carrier protein] => trans-Dodec-2-enoyl-[acp]. (3R)-3-Hydroxydodecanoyl-[acyl-carrier protein] <=> trans-Dodec-2-enoyl-[acp] + H2O (R04965, EC 4.2.1.59). Catalysed by 3-hydroxyacyl-[acyl-carrier-protein] dehydratase: BC1002_1762.
Step 20: trans-Dodec-2-enoyl-[acp] => Dodecanoyl-[acyl-carrier protein]. Dodecanoyl-[acyl-carrier protein] + NAD+ <=> trans-Dodec-2-enoyl-[acp] + NADH + H+ (R04724, EC 1.3.1.9). Catalysed by enoyl-[acyl-carrier protein] reductase I: BC1002_5544; enoyl-[acyl-carrier protein] reductase / trans-2-enoyl-CoA reductase (NAD+): BC1002_1544. Alternatively: Dodecanoyl-[acyl-carrier protein] + NADP+ <=> trans-Dodec-2-enoyl-[acp] + NADPH + H+ (R04725, EC 1.3.1.10). Catalysed by enoyl-[acyl-carrier protein] reductase I: BC1002_5544.
Step 21: Dodecanoyl-[acyl-carrier protein] + Malonyl-[acyl-carrier protein] => 3-Oxotetradecanoyl-[acp]. Dodecanoyl-[acyl-carrier protein] + Malonyl-[acyl-carrier protein] <=> 3-Oxotetradecanoyl-[acp] + CO2 + Acyl-carrier protein (R04726, EC 2.3.1.179, 2.3.1.41). Catalysed by 3-oxoacyl-[acyl-carrier-protein] synthase I: BC1002_2265, BC1002_2269; 3-oxoacyl-[acyl-carrier-protein] synthase II: BC1002_2139, BC1002_2266.
Step 22: 3-Oxotetradecanoyl-[acp] => (3R)-3-Hydroxytetradecanoyl-[acyl-carrier protein]. (3R)-3-Hydroxytetradecanoyl-[acyl-carrier protein] + NADP+ <=> 3-Oxotetradecanoyl-[acp] + NADPH + H+ (R04566, EC 1.1.1.100). Catalysed by 3-oxoacyl-[acyl-carrier protein] reductase: BC1002_0791, BC1002_0914, BC1002_1052, BC1002_1216, BC1002_1615, BC1002_2141, BC1002_2267, BC1002_5128, BC1002_5397, BC1002_5619, BC1002_6020, BC1002_6574.
Step 23: (3R)-3-Hydroxytetradecanoyl-[acyl-carrier protein] => trans-Tetradec-2-enoyl-[acp]. (3R)-3-Hydroxytetradecanoyl-[acyl-carrier protein] <=> trans-Tetradec-2-enoyl-[acp] + H2O (R04568, EC 4.2.1.59). Catalysed by 3-hydroxyacyl-[acyl-carrier-protein] dehydratase: BC1002_1762.
Step 24: trans-Tetradec-2-enoyl-[acp] => Tetradecanoyl-[acp]. Tetradecanoyl-[acp] + NAD+ <=> trans-Tetradec-2-enoyl-[acp] + NADH + H+ (R04966, EC 1.3.1.9). Catalysed by enoyl-[acyl-carrier protein] reductase I: BC1002_5544; enoyl-[acyl-carrier protein] reductase / trans-2-enoyl-CoA reductase (NAD+): BC1002_1544. Alternatively: Tetradecanoyl-[acp] + NADP+ <=> trans-Tetradec-2-enoyl-[acp] + NADPH + H+ (R04967, EC 1.3.1.10). Catalysed by enoyl-[acyl-carrier protein] reductase I: BC1002_5544.
Step 25: Tetradecanoyl-[acp] + Malonyl-[acyl-carrier protein] => 3-Oxohexadecanoyl-[acp]. Tetradecanoyl-[acp] + Malonyl-[acyl-carrier protein] <=> 3-Oxohexadecanoyl-[acp] + CO2 + Acyl-carrier protein (R04968, EC 2.3.1.179, 2.3.1.41). Catalysed by 3-oxoacyl-[acyl-carrier-protein] synthase I: BC1002_2265, BC1002_2269; 3-oxoacyl-[acyl-carrier-protein] synthase II: BC1002_2139, BC1002_2266.
Step 26: 3-Oxohexadecanoyl-[acp] => (3R)-3-Hydroxypalmitoyl-[acyl-carrier protein]. (3R)-3-Hydroxypalmitoyl-[acyl-carrier protein] + NADP+ <=> 3-Oxohexadecanoyl-[acp] + NADPH + H+ (R04543, EC 1.1.1.100). Catalysed by 3-oxoacyl-[acyl-carrier protein] reductase: BC1002_0791, BC1002_0914, BC1002_1052, BC1002_1216, BC1002_1615, BC1002_2141, BC1002_2267, BC1002_5128, BC1002_5397, BC1002_5619, BC1002_6020, BC1002_6574.
Step 27: (3R)-3-Hydroxypalmitoyl-[acyl-carrier protein] => trans-Hexadec-2-enoyl-[acp]. (3R)-3-Hydroxypalmitoyl-[acyl-carrier protein] <=> trans-Hexadec-2-enoyl-[acp] + H2O (R04544, EC 4.2.1.59). Catalysed by 3-hydroxyacyl-[acyl-carrier-protein] dehydratase: BC1002_1762.
Step 28: trans-Hexadec-2-enoyl-[acp] => Hexadecanoyl-[acp]. Hexadecanoyl-[acp] + NAD+ <=> trans-Hexadec-2-enoyl-[acp] + NADH + H+ (R04969, EC 1.3.1.9). Catalysed by enoyl-[acyl-carrier protein] reductase I: BC1002_5544; enoyl-[acyl-carrier protein] reductase / trans-2-enoyl-CoA reductase (NAD+): BC1002_1544. Alternatively: Hexadecanoyl-[acp] + NADP+ <=> trans-Hexadec-2-enoyl-[acp] + NADPH + H+ (R04970, EC 1.3.1.10). Catalysed by enoyl-[acyl-carrier protein] reductase I: BC1002_5544.

## beta-Oxidation (module M00087, complete in this genome)
Step 1: Palmitoyl-CoA => trans-Hexadec-2-enoyl-CoA. Palmitoyl-CoA + FAD <=> trans-Hexadec-2-enoyl-CoA + FADH2 (R01279, EC 1.3.8.7, 1.3.99.-). Catalysed by acyl-CoA dehydrogenase: BC1002_0980, BC1002_1296, BC1002_4975, BC1002_5322, BC1002_5364; acyl-CoA dehydrogenase: BC1002_1217.
Step 2: trans-Hexadec-2-enoyl-CoA <=> (S)-3-Hydroxyhexadecanoyl-CoA. (S)-3-Hydroxyhexadecanoyl-CoA <=> trans-Hexadec-2-enoyl-CoA + H2O (R04738, EC 4.2.1.17). Catalysed by enoyl-CoA hydratase: BC1002_2744.
Step 3: (S)-3-Hydroxyhexadecanoyl-CoA <=> 3-Oxopalmitoyl-CoA. (S)-3-Hydroxyhexadecanoyl-CoA + NAD+ <=> 3-Oxopalmitoyl-CoA + NADH + H+ (R04737, EC 1.1.1.35). Catalysed by 3-hydroxyacyl-CoA dehydrogenase: BC1002_0381, BC1002_1473, BC1002_1988, BC1002_4079.
Step 4: 3-Oxopalmitoyl-CoA <=> Tetradecanoyl-CoA + Acetyl-CoA. Tetradecanoyl-CoA + Acetyl-CoA <=> CoA + 3-Oxopalmitoyl-CoA (R03991, EC 2.3.1.16). Catalysed by acetyl-CoA acyltransferase: BC1002_0382.
Step 5: Tetradecanoyl-CoA => trans-Tetradec-2-enoyl-CoA. Tetradecanoyl-CoA + FAD <=> trans-Tetradec-2-enoyl-CoA + FADH2 (R03990, EC 1.3.8.7, 1.3.99.-). Catalysed by acyl-CoA dehydrogenase: BC1002_0980, BC1002_1296, BC1002_4975, BC1002_5322, BC1002_5364; acyl-CoA dehydrogenase: BC1002_1217.
Step 6: trans-Tetradec-2-enoyl-CoA <=> (S)-3-Hydroxytetradecanoyl-CoA. (S)-3-Hydroxytetradecanoyl-CoA <=> trans-Tetradec-2-enoyl-CoA + H2O (R04740, EC 4.2.1.17). Catalysed by enoyl-CoA hydratase: BC1002_2744.
Step 7: (S)-3-Hydroxytetradecanoyl-CoA <=> 3-Oxotetradecanoyl-CoA. (S)-3-Hydroxytetradecanoyl-CoA + NAD+ <=> 3-Oxotetradecanoyl-CoA + NADH (R04739, EC 1.1.1.35). Catalysed by 3-hydroxyacyl-CoA dehydrogenase: BC1002_0381, BC1002_1473, BC1002_1988, BC1002_4079.
Step 8: 3-Oxotetradecanoyl-CoA <=> Lauroyl-CoA + Acetyl-CoA. Lauroyl-CoA + Acetyl-CoA <=> CoA + 3-Oxotetradecanoyl-CoA (R03858, EC 2.3.1.16). Catalysed by acetyl-CoA acyltransferase: BC1002_0382.
Step 9: Lauroyl-CoA => 2-trans-Dodecenoyl-CoA. Lauroyl-CoA + FAD <=> 2-trans-Dodecenoyl-CoA + FADH2 (R03857, EC 1.3.8.7, 1.3.99.-). Catalysed by acyl-CoA dehydrogenase: BC1002_0980, BC1002_1296, BC1002_4975, BC1002_5322, BC1002_5364; acyl-CoA dehydrogenase: BC1002_1217.
Step 10: 2-trans-Dodecenoyl-CoA <=> (S)-3-Hydroxydodecanoyl-CoA. (S)-3-Hydroxydodecanoyl-CoA <=> 2-trans-Dodecenoyl-CoA + H2O (R04170, EC 4.2.1.17). Catalysed by enoyl-CoA hydratase: BC1002_2744.
Step 11: (S)-3-Hydroxydodecanoyl-CoA <=> 3-Oxododecanoyl-CoA. (S)-3-Hydroxydodecanoyl-CoA + NAD+ <=> 3-Oxododecanoyl-CoA + NADH + H+ (R04741, EC 1.1.1.35). Catalysed by 3-hydroxyacyl-CoA dehydrogenase: BC1002_0381, BC1002_1473, BC1002_1988, BC1002_4079.
Step 12: 3-Oxododecanoyl-CoA <=> Decanoyl-CoA + Acetyl-CoA. Decanoyl-CoA + Acetyl-CoA <=> CoA + 3-Oxododecanoyl-CoA (R04742, EC 2.3.1.16). Catalysed by acetyl-CoA acyltransferase: BC1002_0382.
Step 13: Decanoyl-CoA => trans-Dec-2-enoyl-CoA. Decanoyl-CoA + FAD <=> trans-Dec-2-enoyl-CoA + FADH2 (R04754, EC 1.3.8.7, 1.3.99.-). Catalysed by acyl-CoA dehydrogenase: BC1002_0980, BC1002_1296, BC1002_4975, BC1002_5322, BC1002_5364; acyl-CoA dehydrogenase: BC1002_1217.
Step 14: trans-Dec-2-enoyl-CoA <=> (S)-Hydroxydecanoyl-CoA. (S)-Hydroxydecanoyl-CoA <=> trans-Dec-2-enoyl-CoA + H2O (R04744, EC 4.2.1.17). Catalysed by enoyl-CoA hydratase: BC1002_2744.
Step 15: (S)-Hydroxydecanoyl-CoA <=> 3-Oxodecanoyl-CoA. (S)-Hydroxydecanoyl-CoA + NAD+ <=> 3-Oxodecanoyl-CoA + NADH + H+ (R04743, EC 1.1.1.35). Catalysed by 3-hydroxyacyl-CoA dehydrogenase: BC1002_0381, BC1002_1473, BC1002_1988, BC1002_4079.
Step 16: 3-Oxodecanoyl-CoA <=> Octanoyl-CoA + Acetyl-CoA. Octanoyl-CoA + Acetyl-CoA <=> CoA + 3-Oxodecanoyl-CoA (R03778, EC 2.3.1.16). Catalysed by acetyl-CoA acyltransferase: BC1002_0382.
Step 17: Octanoyl-CoA => trans-Oct-2-enoyl-CoA. Octanoyl-CoA + FAD <=> trans-Oct-2-enoyl-CoA + FADH2 (R03777, EC 1.3.8.7, 1.3.99.-). Catalysed by acyl-CoA dehydrogenase: BC1002_0980, BC1002_1296, BC1002_4975, BC1002_5322, BC1002_5364; acyl-CoA dehydrogenase: BC1002_1217.
Step 18: trans-Oct-2-enoyl-CoA <=> (S)-3-Hydroxyoctanoyl-CoA. (S)-3-Hydroxyoctanoyl-CoA <=> trans-Oct-2-enoyl-CoA + H2O (R04746, EC 4.2.1.17). Catalysed by enoyl-CoA hydratase: BC1002_2744.
Step 19: (S)-3-Hydroxyoctanoyl-CoA <=> 3-Oxooctanoyl-CoA. (S)-3-Hydroxyoctanoyl-CoA + NAD+ <=> 3-Oxooctanoyl-CoA + NADH + H+ (R04745, EC 1.1.1.35). Catalysed by 3-hydroxyacyl-CoA dehydrogenase: BC1002_0381, BC1002_1473, BC1002_1988, BC1002_4079.
Step 20: 3-Oxooctanoyl-CoA <=> Hexanoyl-CoA + Acetyl-CoA. Hexanoyl-CoA + Acetyl-CoA <=> CoA + 3-Oxooctanoyl-CoA (R04747, EC 2.3.1.16). Catalysed by acetyl-CoA acyltransferase: BC1002_0382.
Step 21: Hexanoyl-CoA => trans-Hex-2-enoyl-CoA. Hexanoyl-CoA + FAD <=> trans-Hex-2-enoyl-CoA + FADH2 (R04751, EC 1.3.8.1, 1.3.8.7, 1.3.99.-). Catalysed by butyryl-CoA dehydrogenase: BC1002_0194; acyl-CoA dehydrogenase: BC1002_0980, BC1002_1296, BC1002_4975, BC1002_5322, BC1002_5364; acyl-CoA dehydrogenase: BC1002_1217.
Step 22: trans-Hex-2-enoyl-CoA <=> (S)-Hydroxyhexanoyl-CoA. (S)-Hydroxyhexanoyl-CoA <=> trans-Hex-2-enoyl-CoA + H2O (R04749, EC 4.2.1.17). Catalysed by enoyl-CoA hydratase: BC1002_2744.
Step 23: (S)-Hydroxyhexanoyl-CoA <=> 3-Oxohexanoyl-CoA. (S)-Hydroxyhexanoyl-CoA + NAD+ <=> 3-Oxohexanoyl-CoA + NADH + H+ (R04748, EC 1.1.1.35). Catalysed by 3-hydroxyacyl-CoA dehydrogenase: BC1002_0381, BC1002_1473, BC1002_1988, BC1002_4079.
Step 24: 3-Oxohexanoyl-CoA <=> Butanoyl-CoA + Acetyl-CoA. Acetyl-CoA + Butanoyl-CoA <=> CoA + 3-Oxohexanoyl-CoA (R01177, EC 2.3.1.16, 2.3.1.9). Catalysed by acetyl-CoA C-acetyltransferase: BC1002_0196, BC1002_1214, BC1002_1413, BC1002_1419, BC1002_1474, BC1002_4068, BC1002_4078, BC1002_5652; acetyl-CoA acyltransferase: BC1002_0382.
Step 25: Butanoyl-CoA <=> Crotonoyl-CoA. Butanoyl-CoA + FAD <=> FADH2 + Crotonoyl-CoA (R01175, EC 1.3.8.1, 1.3.8.7, 1.3.99.-). Catalysed by butyryl-CoA dehydrogenase: BC1002_0194; acyl-CoA dehydrogenase: BC1002_0980, BC1002_1296, BC1002_4975, BC1002_5322, BC1002_5364; acyl-CoA dehydrogenase: BC1002_1217.
Step 26: Crotonoyl-CoA <=> (S)-3-Hydroxybutanoyl-CoA. (S)-3-Hydroxybutanoyl-CoA <=> Crotonoyl-CoA + H2O (R03026, EC 4.2.1.17). Catalysed by enoyl-CoA hydratase: BC1002_2744.
Step 27: (S)-3-Hydroxybutanoyl-CoA <=> Acetoacetyl-CoA. (S)-3-Hydroxybutanoyl-CoA + NAD+ <=> Acetoacetyl-CoA + NADH + H+ (R01975, EC 1.1.1.35). Catalysed by 3-hydroxyacyl-CoA dehydrogenase: BC1002_0381, BC1002_1473, BC1002_1988, BC1002_4079.
Step 28: Acetoacetyl-CoA <=> Acetyl-CoA. 2 Acetyl-CoA <=> CoA + Acetoacetyl-CoA (R00238, EC 2.3.1.16, 2.3.1.9). Catalysed by acetyl-CoA C-acetyltransferase: BC1002_0196, BC1002_1214, BC1002_1413, BC1002_1419, BC1002_1474, BC1002_4068, BC1002_4078, BC1002_5652; acetyl-CoA acyltransferase: BC1002_0382.

## Fatty acid biosynthesis, initiation (module M00082, complete in this genome)
Step 1: Acetyl-CoA => Malonyl-CoA. ATP + Acetyl-CoA + HCO3- <=> ADP + Orthophosphate + Malonyl-CoA (R00742, EC 6.4.1.2). Catalysed by acetyl-CoA carboxylase, biotin carboxylase subunit: BC1002_2683; acetyl-CoA carboxylase carboxyl transferase subunit alpha: BC1002_1821; acetyl-CoA carboxylase carboxyl transferase subunit beta: BC1002_5214; acetyl-CoA carboxylase biotin carboxyl carrier protein: BC1002_2682.
Step 2: Malonyl-CoA => Malonyl-[acyl-carrier protein]. Malonyl-CoA + Acyl-carrier protein <=> CoA + Malonyl-[acyl-carrier protein] (R01626, EC 2.3.1.39). Catalysed by [acyl-carrier-protein] S-malonyltransferase: BC1002_2142.
Step 3: From the substrate of step 1: Acetyl-CoA => Acetyl-[acyl-carrier protein]. Reaction R01624. No gene is listed for this step.
Step 4: Acetyl-[acyl-carrier protein] + Malonyl-[acyl-carrier protein] => Acetoacetyl-[acp]. Reaction R04355 (BC1002_2265, BC1002_2269, BC1002_2139, BC1002_2266), as in step 1 of module M00083.
- Alternative to steps 3-4: Acetyl-CoA + Malonyl-[acyl-carrier protein] => Acetoacetyl-[acp]. Acetyl-CoA + Malonyl-[acyl-carrier protein] <=> Acetoacetyl-[acp] + CoA + CO2 (R10707, EC 2.3.1.180). Catalysed by 3-oxoacyl-[acyl-carrier-protein] synthase III: BC1002_2143, BC1002_3072.

## Further reactions
- Hexadecanoic acid => Palmitoyl-CoA. ATP + Hexadecanoic acid + CoA <=> AMP + Palmitoyl-CoA + Diphosphate (R01280, EC 6.2.1.3). Catalysed by long-chain-fatty-acid---CoA ligase: BC1002_1213, BC1002_2741.
- Hexadecanoyl-[acp] => 3-Oxostearoyl-[acp]. Hexadecanoyl-[acp] + Malonyl-[acyl-carrier protein] <=> 3-Oxostearoyl-[acp] + Acyl-carrier protein + CO2 (R07762, EC 2.3.1.179, 2.3.1.41). Catalysed by 3-oxoacyl-[acyl-carrier-protein] synthase I: BC1002_2265, BC1002_2269; 3-oxoacyl-[acyl-carrier-protein] synthase II: BC1002_2139, BC1002_2266.
- 3-Oxostearoyl-[acp] => (3R)-3-Hydroxyoctadecanoyl-[acyl-carrier protein]. 3-Oxostearoyl-[acp] + NADPH + H+ <=> (3R)-3-Hydroxyoctadecanoyl-[acyl-carrier protein] + NADP+ (R07763, EC 1.1.1.100). Catalysed by 3-oxoacyl-[acyl-carrier protein] reductase: BC1002_0791, BC1002_0914, BC1002_1052, BC1002_1216, BC1002_1615, BC1002_2141, BC1002_2267, BC1002_5128, BC1002_5397, BC1002_5619, BC1002_6020, BC1002_6574.
- (3R)-3-Hydroxyoctadecanoyl-[acyl-carrier protein] => (2E)-Octadecenoyl-[acp]. (3R)-3-Hydroxyoctadecanoyl-[acyl-carrier protein] <=> (2E)-Octadecenoyl-[acp] + H2O (R07764, EC 2.3.1.-, 4.2.1.-). Catalysed by 3-hydroxyacyl-[acyl-carrier-protein] dehydratase: BC1002_1762.
- (2E)-Octadecenoyl-[acp] => Octadecanoyl-[acyl-carrier protein]. (2E)-Octadecenoyl-[acp] + NADH + H+ <=> Octadecanoyl-[acyl-carrier protein] + NAD+ (R07765, EC 1.3.1.9). Catalysed by enoyl-[acyl-carrier protein] reductase I: BC1002_5544.
- Links Stearoyl-CoA and Oleoyl-CoA. Stearoyl-CoA + 2 Ferrocytochrome b5 + Oxygen + 2 H+ <=> Oleoyl-CoA + 2 Ferricytochrome b5 + 2 H2O (R02222, EC 1.14.19.1). Catalysed by stearoyl-CoA desaturase (Delta-9 desaturase): BC1002_2396.

## Modules complete in this genome
- beta-Oxidation, acyl-CoA synthesis (M00086)
- Fatty acid biosynthesis, initiation (M00082)
- Fatty acid biosynthesis, elongation (M00083)
- beta-Oxidation (M00087)
